Entner-Doudoroff pathway I in Streptococcus equinus
Subsystem of Generated by homology with MetaCyc database (JunGeng/Microbiota-D3), a genome-scale metabolic model of Streptococcus equinus. It holds 5 reactions and 5 genes.

1. 2,3-bisphosphoglycerate-dependent phosphoglycerate mutase, EC 5.4.2.11
   2-phospho-D-glycerate <-> 3-phospho-D-glycerate  (system)
   Genes: WP_045798130.1

2. phosphoglycerate kinase;3-phosphoglycerate kinase, EC 2.7.2.3
   ATP + 3-phospho-D-glycerate <-> ADP + 3-phospho-D-glyceroyl-phosphate  (system)
   Genes: WP_024343529.1

3. glyceraldehyde-3-phosphate dehydrogenase;NAD-dependent glyceraldehyde-3-phosphate dehydrogenase;NAD+-dependent glyceraldehyde-3-phosphate dehydrogenase;glyceraldehyde 3-phosphate dehydrogenase, EC 1.2.1.12
   D-glyceraldehyde 3-phosphate + NAD+ + phosphate <-> 3-phospho-D-glyceroyl-phosphate + NADH + H+  (system)
   Genes: WP_039691401.1

4. enolase;phosphoglycerate enolase;phosphopyruvate hydratase, EC 4.2.1.11
   2-phospho-D-glycerate <-> phosphoenolpyruvate + H2O  (system)
   Genes: eno

5. pyruvate kinase, EC 2.7.1.40
   ADP + phosphoenolpyruvate + H+ -> ATP + pyruvate  (system)
   Genes: pyk

Genes: WP_045798130.1, WP_039691401.1, eno, WP_024343529.1, pyk